Phosphonate and phosphate metabolism in an organism or community that the file does not name
Subsystem of Cola (uditakankananonononono/mega27-02-virtual-cell), a genome-scale metabolic model of an organism or community that the file does not name. It holds 4 reactions and 1 gene.
The model file names no subsystems; reactions are grouped by the subsystem or pathway that their identifiers have in BiGG, VMH, KEGG or MetaCyc, so a group may be only a fragment of its pathway.

- 3 H+ + Phosphoenolpyruvate ⇌ 3-Phosphonopyruvate in the cytosol. PPPM, no gene assigned.
- 3-Phosphonopyruvate ⇌ Phosphonoacetaldehyde + CO2 + 2 H+ in the cytosol. P3PCL, no gene assigned.
- Phosphonoacetaldehyde + H2O + H+ + Nicotinamide adenine dinucleotide → Nicotinamide adenine dinucleotide - reduced + Phosphonoacetate in the cytosol. PHHL2, no gene assigned.
- H2O + Phosphonoacetate ⇌ Acetate + 3 H+ + Phosphate in the cytosol. PHHL, encoded by Echvi_3330.